1260.177 (emmamglass/PATHGENN): Pyrimidine metabolism
Organism: Finegoldia magna
59 reactions and 47 genes.
The model file names no subsystems; reactions are grouped by the subsystem or pathway that their identifiers have in BiGG, VMH, KEGG or MetaCyc, so a group may be only a fragment of its pathway.
The model names genes by KEGG entries, such as fma:FMG_0723. These are probably homologs, not this organism's own genes.

reaction | equation | compartment | EC | gene rule | PMID
ODCase | Orotidylic acid + H+ -> CO2 + UMP | cytosol | 4.1.1.23 | fma:FMG_0723 | -
Ump Kinase | ATP + H+ + UMP <-> ADP + UDP | cytosol | 2.7.4.14, 2.7.4.22, 2.7.4.4 | fma:FMG_0708 or fma:FMG_0828 | -
ITP:uridine 5'-phosphotransferase | ITP + Uridine <-> IDP + H+ + UMP | cytosol | 2.7.1.48 | fma:FMG_1450 or fma:FMG_0602 | -
ITP:cytidine 5'-phosphotransferase | ITP + Cytidine <-> CMP + H+ + IDP | cytosol | 2.7.1.48 | fma:FMG_1450 or fma:FMG_0602 | -
dUTP:uridine 5'-phosphotransferase | dUTP + Uridine <-> H+ + UMP + dUDP | cytosol | 2.7.1.48 | fma:FMG_1450 or fma:FMG_0602 | -
dGTP:uridine 5'-phosphotransferase | dGTP + Uridine <-> H+ + UMP + dGDP | cytosol | 2.7.1.48 | fma:FMG_1450 or fma:FMG_0602 | -
GTP:uridine 5'-phosphotransferase | GTP + Uridine <-> GDP + H+ + UMP | cytosol | 2.7.1.48 | fma:FMG_1450 or fma:FMG_0602 | -
UTP:uridine 5'-phosphotransferase | UTP + Uridine <-> UDP + H+ + UMP | cytosol | 2.7.1.48 | fma:FMG_1450 or fma:FMG_0602 | -
dCTP:uridine 5'-phosphotransferase | Uridine + dCTP <-> H+ + UMP + dCDP | cytosol | 2.7.1.48 | fma:FMG_1450 or fma:FMG_0602 | -
dTTP:uridine 5'-phosphotransferase | Uridine + TTP <-> H+ + UMP + dTDP | cytosol | 2.7.1.48 | fma:FMG_1450 or fma:FMG_0602 | -
ATP:uridine 5'-phosphotransferase | ATP + Uridine <-> ADP + H+ + UMP | cytosol | 2.7.1.48 | fma:FMG_1450 or fma:FMG_0602 | -
dATP:uridine 5'-phosphotransferase | dATP + Uridine <-> H+ + UMP + dADP | cytosol | 2.7.1.48 | fma:FMG_1450 or fma:FMG_0602 | -
Rxnqt-4150 | H2O + UMP -> Phosphate + Uridine | cytosol | 3.1.3.5 | ocn:CUC15_17340 or flu:CHH17_05025 or panc:E2636_11675 or bsm:BSM4216_1279 or gpa:GPA_27650 or nmk:CHR53_23625 or bana:BARAN1_0251 | -
Uridine:Phosphate Alpha-D-Ribosyltransferase | Uridine + Phosphate <-> Uracil + Ribose 1-phosphate | cytosol | 2.4.2.2, 2.4.2.3 | fma:FMG_0391 or glo:Glov_2578 | -
deoxyuridine:orthophosphate 2-deoxy-D-ribosyltransferase | Phosphate + Deoxyuridine <-> Uracil + deoxyribose-1-phosphate | cytosol | 2.4.2.1, 2.4.2.23, 2.4.2.3 | fma:FMG_0391 or apv:Apar_0977 or fma:FMG_0404 or glo:Glov_2578 | -
UMP diphosphorylase | Uracil + PRPP -> PPi + H+ + UMP | cytosol | 2.4.2.9 | fma:FMG_1081 | -
Cytidine Deaminase | Cytidine + H2O + H+ <-> NH3 + Uridine | cytosol | 3.5.4.5 | fpr:FP2_09840 or sagp:V193_04415 or fma:FMG_0735 | -
dATP:cytidine 5'-phosphotransferase | dATP + Cytidine <-> CMP + H+ + dADP | cytosol | 2.7.1.48 | fma:FMG_1450 or fma:FMG_0602 | -
dTTP:cytidine 5'-phosphotransferase | TTP + Cytidine <-> dTDP + CMP + H+ | cytosol | 2.7.1.48 | fma:FMG_1450 or fma:FMG_0602 | -
Thymidylate Kinase | ATP + H+ + dTMP <-> ADP + dTDP | cytosol | 2.7.4.12, 2.7.4.13, 2.7.4.9 | fma:FMG_1129 | -
2'-Deoxycytidine diphosphate:oxidized-thioredoxin 2'-oxidoreductase | CDP + trdrd <-> dCDP + H2O + trdox | cytosol | 1.17.4.1 | fma:FMG_1236 or fma:FMG_1316 | -
dCTP:cytidine 5'-phosphotransferase | dCTP + Cytidine <-> CMP + H+ + dCDP | cytosol | 2.7.1.48 | fma:FMG_1450 or fma:FMG_0602 | -
Cytidylate Kinase | ATP + H+ + dCMP <-> ADP + dCDP | cytosol | 2.7.4.14, 2.7.4.25 | fma:FMG_0828 | -
dCDP nucleotidohydrolase | H2O + dCDP -> Phosphate + 2 H+ + dCMP | cytosol | 3.6.1.12, 3.6.1.6 | sulf:CAP31_09545 | -
5'-Nucleotidase (Dcmp) | dCMP + H2O -> Phosphate + Deoxycytidine | cytosol | 3.1.3.-, 3.1.3.5 | ocn:CUC15_17340 or flu:CHH17_05025 or panc:E2636_11675 or bsm:BSM4216_1279 or gpa:GPA_27650 or nmk:CHR53_23625 or bana:BARAN1_0251 | -
Deoxycytidine aminohydrolase | Deoxycytidine + H2O + H+ <-> NH3 + Deoxyuridine | cytosol | 3.5.4.14, 3.5.4.5 | fpr:FP2_09840 or sagp:V193_04415 or fma:FMG_0735 | -
ATP:deoxyuridine 5'-phosphotransferase | ATP + Deoxyuridine <-> ADP + H+ + dUMP | cytosol | 2.7.1.21 | fma:FMG_0715 | -
5'-Nucleotidase (Dump) | dUMP + H2O -> Phosphate + Deoxyuridine | cytosol | 3.1.3.5 | ocn:CUC15_17340 or flu:CHH17_05025 or panc:E2636_11675 or bsm:BSM4216_1279 or gpa:GPA_27650 or nmk:CHR53_23625 or bana:BARAN1_0251 | -
5,10-Methylenetetrahydrofolate,Nadph:Dump C-Methyltransferase | 5-10-Methylenetetrahydrofolate + dUMP + FADH2 <-> FAD + Tetrahydrofolate + dTMP | cytosol | 2.1.1.148 | fma:FMG_0416 | -
5'-nucleotidase (dTMP) | dTMP + H2O -> Thymidine + Phosphate | cytosol | 3.1.3.35, 3.1.3.5 | ocn:CUC15_17340 or flu:CHH17_05025 or panc:E2636_11675 or bsm:BSM4216_1279 or gpa:GPA_27650 or nmk:CHR53_23625 or bana:BARAN1_0251 | -
ATP:thymidine 5'-phosphotransferase | Thymidine + ATP <-> dTMP + ADP + H+ | cytosol | 2.7.1.21 | fma:FMG_0715 | -
ATP:dUMP phosphotransferase | ATP + H+ + dUMP <-> ADP + dUDP | cytosol | 2.7.4.4, 2.7.4.9 | fma:FMG_1129 | -
2'-Deoxyuridine 5'-diphosphate:oxidized-thioredoxin | UDP + trdrd <-> dUDP + trdox + H2O | cytosol | 1.17.4.1 | fma:FMG_1236 or fma:FMG_1316 | -
dUTP:cytidine 5'-phosphotransferase | dUTP + Cytidine <-> CMP + H+ + dUDP | cytosol | 2.7.1.48 | fma:FMG_1450 or fma:FMG_0602 | -
Thioredoxin Reductase (Nadph) | NADPH + H+ + trdox <-> NADP + trdrd | cytosol | 1.6.4.5, 1.8.1.9 | hlc:CHINAEXTREME10590 or chy:CHY_0560 or fma:FMG_0437 or goq:ACH46_10195 or bts:Btus_0360 or pmn:PMN2A_0758 | -
2'-Deoxyuridine 5'-Triphosphate:Oxydized-Thioredoxin 2'-Oxidoreductase | CTP + trdrd <-> H2O + dCTP + trdox | cytosol | 1.17.4.2 | cace:CACET_c36640 | -
dCTP nucleotidohydrolase | dCTP + H2O -> PPi + 2 H+ + dCMP | cytosol | 3.6.1.12, 3.6.1.65, 3.6.1.9 | sulf:CAP31_09545 | -
Dcmp Aminohydrolase | H2O + H+ + dCMP <-> NH3 + dUMP | cytosol | 3.5.4.12 | fma:FMG_1571 | -
2'-Deoxyuridine 5'-Triphosphate:Oxydized-Thioredoxin 2'-Oxidoreductase | UTP + trdrd <-> H2O + dUTP + trdox | cytosol | 1.17.4.2 | cace:CACET_c36640 | -
Dutp Pyrophosphatase | H2O + dUTP -> PPi + 2 H+ + dUMP | cytosol | 3.6.1.19, 3.6.1.23 | fma:FMG_0760 or fma:FMG_0573 | -
dGTP:cytidine 5'-phosphotransferase | dGTP + Cytidine <-> CMP + H+ + dGDP | cytosol | 2.7.1.48 | fma:FMG_1450 or fma:FMG_0602 | -
CTP synthase | UTP + H2O + ATP + L-Glutamine -> CTP + ADP + Phosphate + L-Glutamate + 2 H+ | cytosol | 6.3.4.2 | fma:FMG_0991 or hhm:BN341_18130 | -
Utp:Ammonia Ligase (Adp-Forming) | ATP + NH3 + UTP -> ADP + Phosphate + CTP + 2 H+ | cytosol | 6.3.4.2 | fma:FMG_0991 or hhm:BN341_18130 | -
Cytidine-5'-Monophosphate Phosphohydrolase | H2O + CMP -> Phosphate + Cytidine | cytosol | 3.1.3.5, 3.1.3.91 | ocn:CUC15_17340 or flu:CHH17_05025 or panc:E2636_11675 or bsm:BSM4216_1279 or gpa:GPA_27650 or nmk:CHR53_23625 or bana:BARAN1_0251 | -
UTP:cytidine 5'-phosphotransferase | UTP + Cytidine <-> UDP + CMP + H+ | cytosol | 2.7.1.48 | fma:FMG_1450 or fma:FMG_0602 | -
ATP:cytidine 5'-phosphotransferase | ATP + Cytidine <-> ADP + CMP + H+ | cytosol | 2.7.1.-, 2.7.1.213, 2.7.1.48 | fma:FMG_1450 or fma:FMG_0602 | -
GTP:cytidine 5'-phosphotransferase | GTP + Cytidine <-> GDP + CMP + H+ | cytosol | 2.7.1.-, 2.7.1.48 | fma:FMG_1450 or fma:FMG_0602 | -
OPRT | PPi + H+ + Orotidylic acid <-> PRPP + Orotate | cytosol | 2.4.2.10 | fma:FMG_0726 | -
(S)-Dihydroorotate:Nad+ Oxidoreductase | S-Dihydroorotate + NAD <-> Orotate + NADH + H+ | cytosol | 1.3.1.14, 1.3.3.2 | tsu:Tresu_2513 or fma:FMG_0725 | -
Cytidine-5'-Monophosphate Phosphoribohydrolase | H2O + CMP <-> Cytosine + alpha-D-Ribose 5-phosphate | cytosol | 3.2.2.10 | hmar:HVMH_2005 | -
Cytidylate Kinase | ATP + CMP + H+ <-> ADP + CDP | cytosol | 2.7.4.14, 2.7.4.25 | fma:FMG_0828 | -
3-Hydroxypropionate:Nadp+ Oxidoreductase | Hydracrylic acid + NADP <-> 3-Oxopropanoate + NADPH + H+ | cytosol | 1.1.1.-, 1.1.1.298 | mse:Msed_1993 | -
CARBPSYN-RXN | H2O + 2 ATP + L-Glutamine + H2CO3 -> 2 ADP + Phosphate + L-Glutamate + 2 H+ + Carbamoylphosphate | cytosol | 6.3.5.5 | haxi:HAALTHF_04080n | -
ASPCARBTRANS-RXN | L-Aspartate + Carbamoylphosphate -> Phosphate + H+ + N-Carbamoyl-L-aspartate | cytosol | 2.1.3.2 | fma:FMG_0720 or fma:FMG_0721 | -
Dihydroorotase | N-Carbamoyl-L-aspartate + H+ <-> H2O + S-Dihydroorotate | cytosol | 3.5.2.3 | fma:FMG_0722 | -
2',3'-Cyclic UMP 3'-nucleotidohydrolase | 2',3'-Cyclic UMP + H2O <-> 3'-UMP + H+ | cytosol | 3.1.4.16 | nmk:CHR53_23625 | -
3'-nucleotidase (3'-UMP) | H2O + 3'-UMP -> Phosphate + Uridine | cytosol | 3.1.3.6 | nmk:CHR53_23625 | -
2',3'-Cyclic CMP 3'-nucleotidohydrolase | 2',3'-Cyclic CMP + H2O <-> 3'-CMP + H+ | cytosol | 3.1.4.16 | nmk:CHR53_23625 | -
3'-nucleotidase (3'-cMP) | H2O + 3'-CMP -> Phosphate + Cytidine | cytosol | 3.1.3.6 | nmk:CHR53_23625 | -

Genes: fma:FMG_0391, apv:Apar_0977, fma:FMG_0404, glo:Glov_2578, fma:FMG_0723, fma:FMG_0991, hhm:BN341_18130, tsu:Tresu_2513, fma:FMG_0725, fpr:FP2_09840, sagp:V193_04415, fma:FMG_0735, fma:FMG_1236, fma:FMG_1316, hlc:CHINAEXTREME10590, chy:CHY_0560, fma:FMG_0437, goq:ACH46_10195, bts:Btus_0360, pmn:PMN2A_0758, fma:FMG_0708, fma:FMG_0828, fma:FMG_0722, fma:FMG_1450, fma:FMG_0602, fma:FMG_1081, ocn:CUC15_17340, flu:CHH17_05025, panc:E2636_11675, bsm:BSM4216_1279, gpa:GPA_27650, nmk:CHR53_23625, bana:BARAN1_0251, fma:FMG_0760, fma:FMG_0573, fma:FMG_0416, fma:FMG_0726, fma:FMG_0720, fma:FMG_0721, hmar:HVMH_2005, cace:CACET_c36640, sulf:CAP31_09545, mse:Msed_1993, fma:FMG_1129, fma:FMG_1571, haxi:HAALTHF_04080n, fma:FMG_0715